Lactobacillus brevis strain TMW 1.2111 (Tjmoutinho/Lactobacillus): Glyoxylate and dicarboxylate metabolism
Organism: Levilactobacillus brevis
6 reactions and 7 genes.
The model file names no subsystems; reactions are grouped by the subsystem or pathway that their identifiers have in BiGG, VMH, KEGG or MetaCyc, so a group may be only a fragment of its pathway.

1. (R)-Glycerate:NAD+ oxidoreductase, EC 1.1.1.60
   NAD + Glycerate ⇌ NADH + H+ + Tartronate semialdehyde  (cytosol)
   Genes: 1580__SBML_DOTxSBML_DOT__peg_._2150 or 1580__SBML_DOTxSBML_DOT__peg_._2150

2. (R)-Glycerate:NADP+ oxidoreductase, EC 1.1.1.60
   NADP + Glycerate ⇌ NADPH + H+ + Tartronate semialdehyde  (cytosol)
   Genes: 1580__SBML_DOTxSBML_DOT__peg_._2150 or 1580__SBML_DOTxSBML_DOT__peg_._2150

3. Glycolate:NADP+ oxidoreductase, EC 1.1.1.26, 1.1.1.79
   NADP + Glycolate ⇌ NADPH + Glyoxalate + H+  (cytosol)
   Genes: (1580__SBML_DOTxSBML_DOT__peg_._1839 or 1580__SBML_DOTxSBML_DOT__peg_._2620) and (1580__SBML_DOTxSBML_DOT__peg_._1839 or 1580__SBML_DOTxSBML_DOT__peg_._2620)

4. Glycolate:NAD+ oxidoreductase, EC 1.1.1.26, 1.1.1.29, 1.1.99.14
   NAD + Glycolate ⇌ NADH + Glyoxalate + H+  (cytosol)
   Genes: ((1580__SBML_DOTxSBML_DOT__peg_._1839 or 1580__SBML_DOTxSBML_DOT__peg_._2620) and (1580__SBML_DOTxSBML_DOT__peg_._1839 or 1580__SBML_DOTxSBML_DOT__peg_._2620)) or (1580__SBML_DOTxSBML_DOT__peg_._1839 or 1580__SBML_DOTxSBML_DOT__peg_._2620)

5. 4-hydroxy-2-oxoglutarate glyoxylate-lyase (pyruvate-forming), EC 4.1.3.16, 4.1.3.42
   4-Hydroxy-2-oxoglutarate ⇌ Pyruvate + Glyoxalate  (cytosol)
   Genes: ((1580__SBML_DOTxSBML_DOT__peg_._206 or 1580__SBML_DOTxSBML_DOT__peg_._425) and (1580__SBML_DOTxSBML_DOT__peg_._206 or 1580__SBML_DOTxSBML_DOT__peg_._425)) or (1580__SBML_DOTxSBML_DOT__peg_._206 or 1580__SBML_DOTxSBML_DOT__peg_._425)

6. hydroxypyruvate carboxy-lyase (glycolaldehyde-forming), EC 4.1.1.40
   H+ + Hydroxypyruvate ⇌ CO2 + Glycolaldehyde  (cytosol)
   Genes: 1580__SBML_DOTxSBML_DOT__peg_._2331 or 1580__SBML_DOTxSBML_DOT__peg_._2332